One subsystem of Bacteroides sp. D1 (cgj-tang/MAMBO_MCMC_run), a genome-scale metabolic model of Bacteroides sp. D1: 3 reactions and 5 genes.
The model file names no subsystems; reactions are grouped by the subsystem or pathway that their identifiers have in BiGG, VMH, KEGG or MetaCyc, so a group may be only a fragment of its pathway.

- CMP-3-deoxy-D-manno-octulosonate + KDO-lipid IV(A) <=> CMP + proton + KDO(2)-lipid IV(A) in the cytosol. 3-deoxy-D-manno-octulosonic acid transferase (EC 2.4.99.13), encoded by 0000000.0.peg.742.
- D-Arabinose 5-phosphate + Water + Phosphoenolpyruvate <=> 3-Deoxy-D-manno-octulosonate 8-phosphate + hydrogenphosphate in the cytosol. 3-deoxy-D-manno-octulosonic-acid 8-phosphate synthease, reversible (EC 2.5.1.55), encoded by 0000000.0.peg.1793.
- dTDP-4-dehydro-6-deoxy-L-mannose(2-) + proton + Nicotinamide adenine dinucleotide phosphate - reduced <=> dTDP-L-rhamnose + Nicotinamide adenine dinucleotide phosphate in the cytosol. dTDP-4-dehydrorhamnose reductase, reversible (EC 1.1.1.133), encoded by 0000000.0.peg.2848 or 0000000.0.peg.2870 or 0000000.0.peg.3599.

Subsystem: Lipopolysaccharide biosynthesis